Path2Models BMID000000142429: Glycerolipid metabolism
Organism: Helicobacter pylori (strain v225d)
4 reactions and 4 genes.
The model assigns no subsystems; reactions are grouped by the KEGG pathway of their KEGG reaction, so a group may be only a fragment of its pathway. Arrows are two-way because the pipeline did not curate directions.

reaction | equation | compartment | EC | gene rule | PMID
MNXR7806_i: acyl-CoA:1-acyl-sn-glycerol-3-phosphate 2-O-acyltransferase | a 1,2-diacylglycerol-3-phosphate + CoA <=> 1-acyl-sn-glycerol 3-phosphate + acyl-CoA | intracellular | 2.3.1.51 | HPV225_1386 | -
MNXR6027_i: acyl-CoA:sn-glycerol-3-phosphate 1-O-acyltransferase | CoA + 1-acyl-sn-glycerol 3-phosphate <=> acyl-CoA + sn-glycerol 3-phosphate(2-) | intracellular | 2.3.1.15 | HPV225_0215 or HPV225_1505 | -
MNXR1417_i: ATP:1,2-diacylglycerol 3-phosphotransferase | H(+) + a 1,2-diacylglycerol-3-phosphate + ADP <=> ATP + 1,2-diacyl-sn-glycerol | intracellular | 2.7.1.107 | HPV225_0708 | -
MNXR4097_i: 1,2-diacyl-sn-glycerol 3-phosphate phosphohydrolase | 1,2-diacyl-sn-glycerol + phosphate <=> a 1,2-diacylglycerol-3-phosphate + H2O | intracellular | 3.1.3.4, 3.1.3.81 | HPV225_0708 | -

Genes: HPV225_1386, HPV225_0215, HPV225_1505, HPV225_0708